Metabolic pathways - Pusillimonas sp. T7-7 (part 5 of 7)
KEGG pathway put01100
Organism: Pusillimonas sp. T7-7 (Prokaryotes > Bacteria > Betaproteobacteria > Pusillimonas)
The steps and any description are KEGG's general ones. This genome's genes are matched to them by orthology.
Only part of this genome's gene assignments is listed here.

[Further reactions]
Acetaldehyde <=> Acetyl-CoA. Acetaldehyde + CoA + NAD+ <=> Acetyl-CoA + NADH + H+ (R00228, EC 1.2.1.10). Catalysed by acetaldehyde dehydrogenase: PT7_2461.
2-Hydroxy-5-methyl-cis,cis-muconic semialdehyde <=> 2-Hydroxy-5-methyl-cis,cis-muconate. 2-Hydroxy-5-methyl-cis,cis-muconic semialdehyde + NAD+ + H2O <=> 2-Hydroxy-5-methyl-cis,cis-muconate + NADH + H+ (R05353, EC 1.2.1.85). Catalysed by aminomuconate-semialdehyde/2-hydroxymuconate-6-semialdehyde dehydrogenase: PT7_3613.
2-Hydroxy-5-methyl-cis,cis-muconate <=> 2-Oxo-5-methyl-cis-muconate (R05389, EC 5.3.2.6). Catalysed by 4-oxalocrotonate tautomerase: PT7_0534.
3-Oxo-OPC8-CoA <=> OPC6-CoA. OPC6-CoA + Acetyl-CoA <=> CoA + 3-Oxo-OPC8-CoA (R07891, EC 2.3.1.16). Catalysed by acetyl-CoA acyltransferase: PT7_3151.
3-Oxo-OPC6-CoA <=> OPC4-CoA. OPC4-CoA + Acetyl-CoA <=> CoA + 3-Oxo-OPC6-CoA (R07895, EC 2.3.1.16). Catalysed by acetyl-CoA acyltransferase: PT7_3151.
3-Oxo-OPC4-CoA <=> (+)-7-Isojasmonic acid CoA. (+)-7-Isojasmonic acid CoA + Acetyl-CoA <=> CoA + 3-Oxo-OPC4-CoA (R07899, EC 2.3.1.16). Catalysed by acetyl-CoA acyltransferase: PT7_3151.
Acetoacetyl-CoA <=> (R)-3-Hydroxybutanoyl-CoA. (R)-3-Hydroxybutanoyl-CoA + NADP+ <=> Acetoacetyl-CoA + NADPH + H+ (R01977, EC 1.1.1.36). Catalysed by acetoacetyl-CoA reductase: PT7_0441.
2-Oxoglutarate <=> L-Glutamate. L-Glutamate + NADP+ + H2O <=> 2-Oxoglutarate + Ammonia + NADPH + H+ (R00248, EC 1.4.1.13, 1.4.1.3, 1.4.1.4). Catalysed by glutamate dehydrogenase (NAD(P)+): PT7_2589; glutamate dehydrogenase (NADP+): PT7_1431; glutamate synthase (NADPH) large chain: PT7_3136; glutamate synthase (NADPH) small chain: PT7_3135.
5'-Methylthioadenosine <=> 5-Methylthio-D-ribose. 5'-Methylthioadenosine + H2O <=> Adenine + 5-Methylthio-D-ribose (R01401, EC 3.2.2.9). Catalysed by adenosylhomocysteine nucleosidase: PT7_1205.
5'-Methylthioadenosine <=> S-Methyl-5-thio-D-ribose 1-phosphate. 5'-Methylthioadenosine + Orthophosphate <=> Adenine + S-Methyl-5-thio-D-ribose 1-phosphate (R01402, EC 2.4.2.28). Catalysed by purine-nucleoside/S-methyl-5'-thioadenosine phosphorylase / adenosine deaminase: PT7_0439.
4-Methylthio-2-oxobutanoic acid <=> L-Methionine. 4-Methylthio-2-oxobutanoic acid + L-Glutamate <=> L-Methionine + 2-Oxoglutarate (R07396, EC 2.6.1.57). Catalysed by aromatic-amino-acid transaminase: PT7_0737.
Geranylgeranyl diphosphate <=> Prephytoene diphosphate. 2 Geranylgeranyl diphosphate <=> Diphosphate + Prephytoene diphosphate (R02065, EC 2.5.1.32). Catalysed by 15-cis-phytoene synthase: PT7_0478.
Prephytoene diphosphate <=> 15-cis-Phytoene. Prephytoene diphosphate <=> Diphosphate + 15-cis-Phytoene (R04218, EC 2.5.1.32). Catalysed by 15-cis-phytoene synthase: PT7_0478.
trans-Anhydromevalonate 5-phosphate <=> Isopentenyl phosphate. trans-Anhydromevalonate 5-phosphate <=> Isopentenyl phosphate + CO2 (R12895, EC 4.1.1.126). Catalysed by flavin prenyltransferase: PT7_2448.
5-Methylphenazine-1-carboxylate <=> Pyocyanine. 5-Methylphenazine-1-carboxylate + NADH + Oxygen <=> Pyocyanine + NAD+ + CO2 + H2O (R11346, EC 1.14.13.218). Catalysed by 5-methylphenazine-1-carboxylate 1-monooxygenase: PT7_0833.
5-Oxopentanoate <=> Glutarate. 5-Oxopentanoate + NAD+ + H2O <=> Glutarate + NADH + H+ (R02401, EC 1.2.1.20). Catalysed by succinate-semialdehyde dehydrogenase / glutarate-semialdehyde dehydrogenase: PT7_0453, PT7_2226, PT7_2882, PT7_3457.
Glutarate <=> Glutaryl-CoA. Glutarate + Succinyl-CoA <=> Glutaryl-CoA + Succinate (R13035, EC 2.8.3.-). Catalysed by glutaryl-CoA transferase: PT7_2425.
Glutaryl-CoA <=> Crotonoyl-CoA. Glutaryl-CoA + Electron-transferring flavoprotein <=> Crotonoyl-CoA + Reduced electron-transferring flavoprotein + CO2 (R02488, EC 1.3.8.6). Catalysed by glutaryl-CoA dehydrogenase: PT7_2039.
Chorismate <=> Isochorismate (R01717, EC 5.4.4.2). Catalysed by isochorismate synthase: PT7_1969.
Delta1-Piperideine-2-carboxylate <=> L-Pipecolate. L-Pipecolate + NADP+ <=> Delta1-Piperideine-2-carboxylate + NADPH + H+ (R02203, EC 1.5.1.21). Catalysed by delta1-piperideine-2-carboxylate reductase: PT7_1266.
L-2-Aminoadipate <=> 2-Oxoadipate. L-2-Aminoadipate + 2-Oxoglutarate <=> 2-Oxoadipate + L-Glutamate (R01939, EC 2.6.1.39). Catalysed by 2-aminoadipate transaminase: PT7_2774.
Hydrogenobyrinate a,c diamide <=> Cob(II)yrinate a,c diamide. Hydrogenobyrinate a,c diamide + Cobalt ion + ATP + H2O <=> Cob(II)yrinate a,c diamide + Orthophosphate + ADP + H+ (R05227, EC 6.6.1.2). Catalysed by cobaltochelatase CobN: PT7_1884.
D-Glycerate <=> 2-Phospho-D-glycerate. D-Glycerate + ATP <=> 2-Phospho-D-glycerate + ADP (R08572, EC 2.7.1.165). Catalysed by glycerate 2-kinase: PT7_1168.
1-Deoxy-D-xylulose 5-phosphate + Iminoglycine + Thiocarboxy-[sulfur-carrier protein] <=> 2-[(2R,5Z)-2-Carboxy-4-methylthiazol-5(2H)-ylidene]ethyl phosphate. 1-Deoxy-D-xylulose 5-phosphate + Iminoglycine + Thiocarboxy-[sulfur-carrier protein] <=> 2-[(2R,5Z)-2-Carboxy-4-methylthiazol-5(2H)-ylidene]ethyl phosphate + Sulfur-carrier protein + 2 H2O (R10247, EC 2.8.1.10). Catalysed by thiazole synthase: PT7_3394.
Demethylmenaquinol <=> Menaquinol. Demethylmenaquinol + S-Adenosyl-L-methionine <=> Menaquinol + S-Adenosyl-L-homocysteine (R09736, EC 2.1.1.163). Catalysed by demethylmenaquinone methyltransferase / 2-methoxy-6-polyprenyl-1,4-benzoquinol methylase: PT7_3381.
UDP-glucose <=> UDP-glucuronate. UDP-glucose + H2O + 2 NAD+ <=> UDP-glucuronate + 2 NADH + 2 H+ (R00286, EC 1.1.1.22). Catalysed by UDPglucose 6-dehydrogenase: PT7_0556.
Cob(II)yrinate a,c diamide <=> Adenosyl cobyrinate a,c diamide. 2 ATP + 2 Cob(II)yrinate a,c diamide + [Reduced NADPH---hemoprotein reductase] <=> 2 Triphosphate + 2 Adenosyl cobyrinate a,c diamide + [Oxidized NADPH---hemoprotein reductase] (R12184, EC 2.5.1.17). Catalysed by cob(I)alamin adenosyltransferase: PT7_2647.
trans-Cinnamate <=> cis-3-(3-Carboxyethenyl)-3,5-cyclohexadiene-1,2-diol. trans-Cinnamate + Oxygen + NADH + H+ <=> cis-3-(3-Carboxyethenyl)-3,5-cyclohexadiene-1,2-diol + NAD+ (R06783, EC 1.14.12.19). Catalysed by 3-phenylpropionate/trans-cinnamate dioxygenase ferredoxin reductase component: PT7_1608.
trans-3-Hydroxycinnamate <=> trans-2,3-Dihydroxycinnamate. trans-3-Hydroxycinnamate + Oxygen + NADH + H+ <=> trans-2,3-Dihydroxycinnamate + H2O + NAD+ (R06787, EC 1.14.13.127). Catalysed by 3-(3-hydroxy-phenyl)propionate hydroxylase: PT7_2127.
3,4-Dihydroxy-L-phenylalanine <=> 4,5-seco-Dopa. 3,4-Dihydroxy-L-phenylalanine + Oxygen <=> 4,5-seco-Dopa (R08836, EC 1.13.11.-). Catalysed by 4,5-DOPA dioxygenase extradiol: PT7_1943.
Coproporphyrin III <=> Fe-coproporphyrin III. Fe-coproporphyrin III + 2 H+ <=> Coproporphyrin III + Fe2+ (R11329, EC 4.99.1.9). Catalysed by protoporphyrin/coproporphyrin ferrochelatase: PT7_1933.
N-Acetyl-L-citrulline <=> L-Citrulline. N-Acetyl-L-citrulline + H2O <=> Acetate + L-Citrulline (R09107, EC 3.5.1.16). Catalysed by acetylornithine deacetylase: PT7_0152.
Anthraniloyl-CoA <=> 2-Methylquinolin-4-ol. Anthraniloyl-CoA + 2 Malonyl-CoA <=> 2-Methylquinolin-4-ol + 3 CO2 + 3 CoA (R12049, EC 2.3.1.-). Catalysed by acyl carrier protein: PT7_1692.
Indoleglycerol phosphate <=> Indole. Indoleglycerol phosphate <=> Indole + D-Glyceraldehyde 3-phosphate (R02340, EC 4.2.1.20). Catalysed by tryptophan synthase alpha chain: PT7_1711; tryptophan synthase beta chain: PT7_1712.
Nitrite <=> Nitric oxide. Nitric oxide + H2O + Ferricytochrome c <=> Nitrite + Ferrocytochrome c + H+ (R00783, EC 1.7.2.1). Catalysed by nitrite reductase (NO-forming): PT7_1499.
Nitrite <=> Nitric oxide. Nitric oxide + H2O + Oxidized azurin <=> Nitrite + Reduced azurin + H+ (R00785, EC 1.7.2.1). Catalysed by nitrite reductase (NO-forming): PT7_1499.
7-Cyano-7-carbaguanine <=> 7-Aminomethyl-7-carbaguanine. 7-Aminomethyl-7-carbaguanine + 2 NADP+ <=> 7-Cyano-7-carbaguanine + 2 NADPH + 2 H+ (R07605, EC 1.7.1.13). Catalysed by 7-cyano-7-deazaguanine reductase: PT7_1449.
L-2-Amino-6-oxoheptanedioate <=> meso-2,6-Diaminoheptanedioate. meso-2,6-Diaminoheptanedioate + NADP+ + H2O <=> L-2-Amino-6-oxoheptanedioate + Ammonia + NADPH + H+ (R02755, EC 1.4.1.16). Catalysed by diaminopimelate dehydrogenase: PT7_3660.
Acetate <=> Acetyl-CoA. ATP + Acetate + CoA <=> AMP + Diphosphate + Acetyl-CoA (R00235, EC 6.2.1.1). Catalysed by acetyl-CoA synthetase: PT7_0129, PT7_1650, PT7_1665.
5,10-Methylenetetrahydrofolate <=> 5-Methyltetrahydrofolate. 5-Methyltetrahydrofolate + NAD+ <=> 5,10-Methylenetetrahydrofolate + NADH + H+ (R07168, EC 1.5.1.54). Catalysed by methylenetetrahydrofolate reductase (NADH): PT7_2549.
2-Dehydro-3-deoxy-6-phospho-D-gluconate <=> D-Glyceraldehyde 3-phosphate + Pyruvate (R05605, EC 4.1.2.14). Catalysed by 2-dehydro-3-deoxyphosphogluconate aldolase / (4S)-4-hydroxy-2-oxoglutarate aldolase: PT7_0393.
Thiamin monophosphate <=> Thiamine. Thiamin monophosphate + H2O <=> Thiamine + Orthophosphate (R02135, EC 3.1.3.100). Catalysed by ribosome biogenesis GTPase / thiamine phosphate phosphatase: PT7_1468.
UDP-N-acetyl-alpha-D-glucosamine <=> UDP-2-acetamido-4-dehydro-2,6-dideoxyglucose. UDP-N-acetyl-alpha-D-glucosamine <=> UDP-2-acetamido-4-dehydro-2,6-dideoxyglucose + H2O (R10266, EC 4.2.1.135). Catalysed by UDP-N-acetylglucosamine 4,6-dehydratase: PT7_3209.
2-trans,6-trans-Farnesal <=> Farnesoic acid. 2-trans,6-trans-Farnesal + NAD+ + H2O <=> Farnesoic acid + NADH + H+ (R08146, EC 1.2.1.3). Catalysed by aldehyde dehydrogenase (NAD+): PT7_1592, PT7_3042.
Dethiobiotin <=> Biotin. Dethiobiotin + Sulfur donor + 2 S-Adenosyl-L-methionine + 2 e- + 2 H+ <=> Biotin + 2 L-Methionine + 2 5'-Deoxyadenosine (R01078, EC 2.8.1.6). Catalysed by biotin synthase: PT7_2087.
Maleic acid <=> Fumarate (R01087, EC 5.2.1.1). Catalysed by maleate isomerase: PT7_2991.
L-Threonine <=> 2-Oxobutanoate. L-Threonine <=> 2-Oxobutanoate + Ammonia (R00996, EC 4.3.1.19). Catalysed by threonine dehydratase: PT7_3356.
S-Adenosyl-L-homocysteine <=> S-Ribosyl-L-homocysteine. S-Adenosyl-L-homocysteine + H2O <=> S-Ribosyl-L-homocysteine + Adenine (R00194, EC 3.2.2.9). Catalysed by adenosylhomocysteine nucleosidase: PT7_1205.
L-Serine <=> O-Acetyl-L-serine. L-Serine + Acetyl-CoA <=> O-Acetyl-L-serine + CoA (R00586, EC 2.3.1.30). Catalysed by serine O-acetyltransferase: PT7_0820.
Ammonia <=> L-Glutamine. ATP + L-Glutamate + Ammonia <=> ADP + Orthophosphate + L-Glutamine (R00253, EC 6.3.1.2). Catalysed by glutamine synthetase: PT7_1194.
(2R)-3-Sulfolactate <=> 3-Sulfopyruvate. (2R)-3-Sulfolactate + NAD+ <=> 3-Sulfopyruvate + NADH + H+ (R07136, EC 1.1.1.37). Catalysed by malate dehydrogenase: PT7_0418.
3-Oxopropanoate <=> Acetyl-CoA. 3-Oxopropanoate + CoA + NAD+ <=> Acetyl-CoA + CO2 + NADH + H+ (R00705, EC 1.2.1.18, 1.2.1.27). Catalysed by malonate-semialdehyde dehydrogenase (acetylating) / methylmalonate-semialdehyde dehydrogenase: PT7_1167, PT7_1671.
3-Oxopropanoate <=> Acetyl-CoA. 3-Oxopropanoate + CoA + NADP+ <=> Acetyl-CoA + CO2 + NADPH + H+ (R00706, EC 1.2.1.18). Catalysed by malonate-semialdehyde dehydrogenase (acetylating) / methylmalonate-semialdehyde dehydrogenase: PT7_1167, PT7_1671.
2-Hydroxycyclohexane-1-carbonyl-CoA <=> 2-Oxocyclohexane-1-carbonyl-CoA. 2-Hydroxycyclohexane-1-carbonyl-CoA + NAD+ <=> 2-Oxocyclohexane-1-carbonyl-CoA + NADH + H+ (R05582, EC 1.1.1.-). Catalysed by 2-hydroxycyclohexanecarboxyl-CoA dehydrogenase: PT7_2687.
Ascorbate <=> L-Ascorbate 6-phosphate. Protein N(pi)-phospho-L-histidine + Ascorbate <=> Protein histidine + L-Ascorbate 6-phosphate (R07671, EC 2.7.1.194). Catalysed by ascorbate PTS system EIIA or EIIAB component: PT7_1274.
Acetoacetate <=> (R)-3-Hydroxybutanoate. (R)-3-Hydroxybutanoate + NAD+ <=> Acetoacetate + NADH + H+ (R01361, EC 1.1.1.30). Catalysed by 3-hydroxybutyrate dehydrogenase: PT7_1908.
L-Serine <=> Pyruvate. L-Serine <=> Pyruvate + Ammonia (R00220, EC 4.3.1.17, 4.3.1.19). Catalysed by L-serine dehydratase: PT7_1257; threonine dehydratase: PT7_3356.
3-Aminopropanal <=> beta-Alanine. 3-Aminopropanal + NAD+ + H2O <=> beta-Alanine + NADH + H+ (R00904, EC 1.2.1.3). Catalysed by aldehyde dehydrogenase (NAD+): PT7_1592, PT7_3042.
CDP-4-dehydro-6-deoxy-D-glucose <=> CDP-4-dehydro-3,6-dideoxy-D-glucose. CDP-4-dehydro-3,6-dideoxy-D-glucose + NAD+ + H2O <=> CDP-4-dehydro-6-deoxy-D-glucose + NADH + H+ (R03391, EC 1.17.1.1). Catalysed by CDP-4-dehydro-6-deoxyglucose reductase, E3: PT7_1426.
CDP-4-dehydro-6-deoxy-D-glucose <=> CDP-4-dehydro-3,6-dideoxy-D-glucose. CDP-4-dehydro-3,6-dideoxy-D-glucose + NADP+ + H2O <=> CDP-4-dehydro-6-deoxy-D-glucose + NADPH + H+ (R03392, EC 1.17.1.1). Catalysed by CDP-4-dehydro-6-deoxyglucose reductase, E3: PT7_1426.
1D-myo-Inositol 3-phosphate <=> myo-Inositol. 1D-myo-Inositol 3-phosphate + H2O <=> myo-Inositol + Orthophosphate (R01187, EC 3.1.3.25). Catalysed by myo-inositol-1(or 4)-monophosphatase: PT7_0025, PT7_0204.
N4-Acetylaminobutanal <=> 4-Acetamidobutanoate. N4-Acetylaminobutanal + NAD+ + H2O <=> 4-Acetamidobutanoate + NADH + H+ (R05050, EC 1.2.1.3). Catalysed by aldehyde dehydrogenase (NAD+): PT7_1592, PT7_3042.
gamma-Glutamyl-gamma-aminobutyraldehyde <=> 4-(L-gamma-Glutamylamino)butanoate. gamma-Glutamyl-gamma-aminobutyraldehyde + NAD+ + H2O <=> 4-(L-gamma-Glutamylamino)butanoate + NADH + H+ (R07417, EC 1.2.1.99). Catalysed by 4-(gamma-glutamylamino)butanal dehydrogenase: PT7_0371.
gamma-Glutamyl-gamma-aminobutyraldehyde <=> 4-(L-gamma-Glutamylamino)butanoate. gamma-Glutamyl-gamma-aminobutyraldehyde + NADP+ + H2O <=> 4-(L-gamma-Glutamylamino)butanoate + NADPH + H+ (R07418, EC 1.2.1.99). Catalysed by 4-(gamma-glutamylamino)butanal dehydrogenase: PT7_0371.
(S)-Malate <=> Pyruvate + CO2. (S)-Malate + NADP+ <=> Pyruvate + CO2 + NADPH + H+ (R00216, EC 1.1.1.40). Catalysed by malate dehydrogenase (oxaloacetate-decarboxylating)(NADP+): PT7_0428.
D-erythro-3-Methylmalate <=> 2-Oxobutanoate. 2-Oxobutanoate + CO2 + NADH + H+ <=> D-erythro-3-Methylmalate + NAD+ (R00994, EC 1.1.1.85). Catalysed by 3-isopropylmalate dehydrogenase: PT7_1289.
2,5-Dioxopentanoate <=> 2-Oxoglutarate. 2,5-Dioxopentanoate + NADP+ + H2O <=> 2-Oxoglutarate + NADPH + H+ (R00264, EC 1.2.1.3). Catalysed by aldehyde dehydrogenase (NAD+): PT7_1592, PT7_3042.
(S)-1-Pyrroline-5-carboxylate <=> L-Proline. L-Proline + NAD+ <=> (S)-1-Pyrroline-5-carboxylate + NADH + H+ (R01248, EC 1.5.1.2). Catalysed by pyrroline-5-carboxylate reductase: PT7_1177.
4-Amino-5-hydroxymethyl-2-methylpyrimidine diphosphate + 4-Methyl-5-(2-phosphooxyethyl)thiazole <=> Thiamin monophosphate. 4-Amino-5-hydroxymethyl-2-methylpyrimidine diphosphate + 4-Methyl-5-(2-phosphooxyethyl)thiazole <=> Diphosphate + Thiamin monophosphate (R03223, EC 2.5.1.3). Catalysed by thiamine-phosphate pyrophosphorylase: PT7_3497.
Prephenate <=> 3-(4-Hydroxyphenyl)pyruvate. Prephenate + NAD+ <=> 3-(4-Hydroxyphenyl)pyruvate + CO2 + NADH + H+ (R01728, EC 1.3.1.12). Catalysed by prephenate dehydrogenase: PT7_1488.
Prephenate <=> L-Arogenate. Oxaloacetate + L-Arogenate <=> L-Aspartate + Prephenate (R01731, EC 2.6.1.57). Catalysed by aromatic-amino-acid transaminase: PT7_0737.
Toluene <=> Benzyl alcohol. Benzyl alcohol + 2 Oxidized ferredoxin + H2O <=> Toluene + Oxygen + 2 Reduced ferredoxin + 2 H+ (R02550, EC 1.14.15.26, 1.14.13.-). Catalysed by toluene monooxygenase electron transfer component: PT7_2459.
L-Arogenate <=> L-Phenylalanine. L-Arogenate <=> L-Phenylalanine + H2O + CO2 (R00691, EC 4.2.1.51, 4.2.1.91). Catalysed by cyclohexadienyl dehydratase: PT7_0948; chorismate mutase / prephenate dehydratase: PT7_1490.
Betaine aldehyde <=> Betaine. Betaine aldehyde + NAD+ + H2O <=> Betaine + NADH + 2 H+ (R02565, EC 1.2.1.8). Catalysed by betaine-aldehyde dehydrogenase: PT7_0905.
Betaine aldehyde <=> Betaine. Betaine aldehyde + NADP+ + H2O <=> Betaine + NADPH + 2 H+ (R02566, EC 1.2.1.8). Catalysed by betaine-aldehyde dehydrogenase: PT7_0905.
D-Glucose 1-phosphate <=> D-Glucose 6-phosphate (R08639, EC 5.4.2.2). Catalysed by phosphomannomutase / phosphoglucomutase: PT7_2132.
Hexadecanoic acid <=> Palmitoyl-CoA. ATP + Hexadecanoic acid + CoA <=> AMP + Palmitoyl-CoA + Diphosphate (R01280, EC 6.2.1.3). Catalysed by long-chain-fatty-acid---CoA ligase: PT7_1306, PT7_2885.
Ubiquinone + NADH + H+ => Ubiquinol + NAD+. Ubiquinone + NADH + H+ + 4 H+ <=> Ubiquinol + NAD+ + 4 H+ (R11945, EC 7.1.1.2). Catalysed by NADH-quinone oxidoreductase subunit A: PT7_1764; NADH-quinone oxidoreductase subunit B: PT7_1763; NADH-quinone oxidoreductase subunit C: PT7_1762; NADH-quinone oxidoreductase subunit D: PT7_1761; NADH-quinone oxidoreductase subunit E: PT7_1760; NADH-quinone oxidoreductase subunit F: PT7_1759; NADH-quinone oxidoreductase subunit G: PT7_1758; NADH-quinone oxidoreductase subunit H: PT7_1757; NADH-quinone oxidoreductase subunit I: PT7_1756; NADH-quinone oxidoreductase subunit J: PT7_1755; NADH-quinone oxidoreductase subunit K: PT7_1754; NADH-quinone oxidoreductase subunit L: PT7_1753; NADH-quinone oxidoreductase subunit M: PT7_1752; NADH-quinone oxidoreductase subunit N: PT7_1751.
D-Ribose 5-phosphate <=> 5-Phospho-alpha-D-ribose 1-diphosphate. ATP + D-Ribose 5-phosphate <=> AMP + 5-Phospho-alpha-D-ribose 1-diphosphate (R01049, EC 2.7.6.1). Catalysed by ribose-phosphate pyrophosphokinase: PT7_2122.
2-Oxoadipate <=> Glutaryl-CoA. 2-Oxoadipate + CoA + NAD+ <=> Glutaryl-CoA + CO2 + NADH + H+ (R01933, EC 1.2.1.-). Catalysed by dihydrolipoyl dehydrogenase: PT7_0431, PT7_0839, PT7_1009, PT7_1018, PT7_2789; 2-oxoglutarate dehydrogenase E2 component (dihydrolipoamide succinyltransferase): PT7_0430.
Malonyl-[acyl-carrier protein] + Hexadecanoyl-[acp] <=> 3-Oxostearoyl-[acp]. Hexadecanoyl-[acp] + Malonyl-[acyl-carrier protein] <=> 3-Oxostearoyl-[acp] + Acyl-carrier protein + CO2 (R07762, EC 2.3.1.179). Catalysed by 3-oxoacyl-[acyl-carrier-protein] synthase II: PT7_1691.
3-Oxostearoyl-[acp] <=> (3R)-3-Hydroxyoctadecanoyl-[acyl-carrier protein]. 3-Oxostearoyl-[acp] + NADPH + H+ <=> (3R)-3-Hydroxyoctadecanoyl-[acyl-carrier protein] + NADP+ (R07763, EC 1.1.1.100). Catalysed by 3-oxoacyl-[acyl-carrier protein] reductase: PT7_0641, PT7_0649, PT7_1693, PT7_2291.
(3R)-3-Hydroxyoctadecanoyl-[acyl-carrier protein] <=> (2E)-Octadecenoyl-[acp]. (3R)-3-Hydroxyoctadecanoyl-[acyl-carrier protein] <=> (2E)-Octadecenoyl-[acp] + H2O (R07764, EC 2.3.1.-, 4.2.1.-). Catalysed by 3-hydroxyacyl-[acyl-carrier-protein] dehydratase: PT7_1037.
(2E)-Octadecenoyl-[acp] <=> Octadecanoyl-[acyl-carrier protein]. (2E)-Octadecenoyl-[acp] + NADH + H+ <=> Octadecanoyl-[acyl-carrier protein] + NAD+ (R07765, EC 1.3.1.9). Catalysed by enoyl-[acyl-carrier protein] reductase I: PT7_3572.
Retinol <=> Retinal. Retinol + NAD+ <=> Retinal + NADH + H+ (R02124, EC 1.1.1.1). Catalysed by S-(hydroxymethyl)glutathione dehydrogenase / alcohol dehydrogenase: PT7_2764.
CoA <=> Acyl-carrier protein. CoA + Apo-[acyl-carrier protein] <=> Adenosine 3',5'-bisphosphate + Acyl-carrier protein (R01625, EC 2.7.8.7, 2.7.8.-). Catalysed by holo-[acyl-carrier protein] synthase: PT7_1454; 4'-phosphopantetheinyl transferase: PT7_3364.
Acetyl-CoA <=> Malonyl-CoA. Malonyl-CoA <=> Acetyl-CoA + CO2 (R00233, EC 4.1.1.9). Catalysed by malonyl-CoA decarboxylase: PT7_0158.
Acetoacetyl-CoA <=> Acetoacetate. Succinyl-CoA + Acetoacetate <=> Succinate + Acetoacetyl-CoA (R00410, EC 2.8.3.5). Catalysed by 3-oxoacid CoA-transferase subunit A: PT7_1661; 3-oxoacid CoA-transferase subunit B: PT7_1660.
Acetoacetyl-CoA <=> (S)-3-Hydroxybutanoyl-CoA. (S)-3-Hydroxybutanoyl-CoA + NADP+ <=> Acetoacetyl-CoA + NADPH + H+ (R01976, EC 1.1.1.157). Catalysed by 3-hydroxybutyryl-CoA dehydrogenase: PT7_0417, PT7_2424.
(S)-3-Hydroxybutanoyl-CoA <=> (R)-3-Hydroxybutanoyl-CoA (R03276, EC 5.1.2.3). Catalysed by 3-hydroxyacyl-CoA dehydrogenase / enoyl-CoA hydratase / 3-hydroxybutyryl-CoA epimerase: PT7_2884.
(R)-3-Hydroxybutanoyl-CoA <=> Poly-beta-hydroxybutyrate. n (R)-3-Hydroxybutanoyl-CoA <=> Poly-beta-hydroxybutyrate + n CoA (R04254, EC 2.3.1.304). Catalysed by poly[(R)-3-hydroxyalkanoate] polymerase subunit PhaC: PT7_0440.
Poly-beta-hydroxybutyrate <=> (R)-3-((R)-3-Hydroxybutanoyloxy)butanoate. Poly-beta-hydroxybutyrate + H2O <=> Poly[(R)-3-hydroxybutanoate]x + (R)-3-((R)-3-Hydroxybutanoyloxy)butanoate (R05118, EC 3.1.1.75). Catalysed by poly(3-hydroxybutyrate) depolymerase: PT7_1720.
3-Oxopropanoate <=> beta-Alanine. L-Alanine + 3-Oxopropanoate <=> Pyruvate + beta-Alanine (R00907, EC 2.6.1.18). Catalysed by beta-alanine--pyruvate transaminase: PT7_2152.
Methylmalonate <=> (R)-Methylmalonyl-CoA. Methylmalonate + CoA + ATP <=> (R)-Methylmalonyl-CoA + AMP + Diphosphate (R03383, EC 6.2.1.-). Catalysed by malonyl-CoA/methylmalonyl-CoA synthetase: PT7_0160.
Propanoyl-CoA <=> 2-Methylacetoacetyl-CoA. Propanoyl-CoA + Acetyl-CoA <=> CoA + 2-Methylacetoacetyl-CoA (R00927, EC 2.3.1.16). Catalysed by acetyl-CoA acyltransferase: PT7_3151.
Propanoyl-CoA <=> Enzyme N6-(S-propyldihydrolipoyl)lysine. Propanoyl-CoA + Enzyme N6-(dihydrolipoyl)lysine <=> CoA + Enzyme N6-(S-propyldihydrolipoyl)lysine (R10998, EC 2.3.1.168). Catalysed by 2-oxoisovalerate dehydrogenase E2 component (dihydrolipoyl transacylase): PT7_0838.
2-Chloro-3-oxoadipate <=> 2,5-Dichloro-4-oxohex-2-enedioate. 2,5-Dichloro-4-oxohex-2-enedioate + 2 NADH + 2 H+ <=> 2-Chloro-3-oxoadipate + Hydrochloric acid + 2 NAD+ (R06848, EC 1.3.1.32). Catalysed by maleylacetate reductase: PT7_2250.
2,5-Dichloro-4-oxohex-2-enedioate <=> 2,5-Dichloro-carboxymethylenebut-2-en-4-olide. 2,5-Dichloro-carboxymethylenebut-2-en-4-olide + H2O <=> 2,5-Dichloro-4-oxohex-2-enedioate (R06835, EC 3.1.1.45). Catalysed by carboxymethylenebutenolidase: PT7_0456, PT7_0671.
L-Glutamate <=> L-Glutamine. L-Glutamine + H2O <=> L-Glutamate + Ammonia (R00256, EC 6.3.5.5). Catalysed by carbamoyl-phosphate synthase large subunit: PT7_0100; carbamoyl-phosphate synthase small subunit: PT7_0099.
2-Oxoglutarate <=> L-Glutamate. 2 L-Glutamate + NADP+ <=> L-Glutamine + 2-Oxoglutarate + NADPH + H+ (R00114, EC 1.4.1.13). Catalysed by glutamate synthase (NADPH) large chain: PT7_3136; glutamate synthase (NADPH) small chain: PT7_3135.
L-Glutamate <=> (S)-1-Pyrroline-5-carboxylate. (S)-1-Pyrroline-5-carboxylate + NAD+ + 2 H2O <=> L-Glutamate + NADH + H+ (R00707, EC 1.2.1.88). Catalysed by RHH-type transcriptional regulator, proline utilization regulon repressor / proline dehydrogenase / delta 1-pyrroline-5-carboxylate dehydrogenase: PT7_0706.
2-Oxoglutarate <=> L-Glutamate. L-Glutamate + NAD+ + H2O <=> 2-Oxoglutarate + Ammonia + NADH + H+ (R00243, EC 1.4.1.3). Catalysed by glutamate dehydrogenase (NAD(P)+): PT7_2589.
Glyoxylate <=> Glycolate. Glycolate + NADP+ <=> Glyoxylate + NADPH + H+ (R00465, EC 1.1.1.79). Catalysed by glyoxylate/hydroxypyruvate reductase: PT7_3087.
L-erythro-4-Hydroxyglutamate <=> L-1-Pyrroline-3-hydroxy-5-carboxylate. L-1-Pyrroline-3-hydroxy-5-carboxylate + NAD+ + 2 H2O <=> L-erythro-4-Hydroxyglutamate + NADH + H+ (R04444, EC 1.2.1.88). Catalysed by RHH-type transcriptional regulator, proline utilization regulon repressor / proline dehydrogenase / delta 1-pyrroline-5-carboxylate dehydrogenase: PT7_0706.
L-erythro-4-Hydroxyglutamate <=> L-1-Pyrroline-3-hydroxy-5-carboxylate. L-1-Pyrroline-3-hydroxy-5-carboxylate + NADP+ + 2 H2O <=> L-erythro-4-Hydroxyglutamate + NADPH + H+ (R04445, EC 1.2.1.88). Catalysed by RHH-type transcriptional regulator, proline utilization regulon repressor / proline dehydrogenase / delta 1-pyrroline-5-carboxylate dehydrogenase: PT7_0706.
L-erythro-4-Hydroxyglutamate <=> L-4-Hydroxyglutamate semialdehyde. L-erythro-4-Hydroxyglutamate + NADH + H+ <=> L-4-Hydroxyglutamate semialdehyde + NAD+ + H2O (R05051, EC 1.2.1.88). Catalysed by RHH-type transcriptional regulator, proline utilization regulon repressor / proline dehydrogenase / delta 1-pyrroline-5-carboxylate dehydrogenase: PT7_0706.
(4R)-4-Hydroxy-2-oxoglutarate <=> L-erythro-4-Hydroxyglutamate. D-Aspartate + (4R)-4-Hydroxy-2-oxoglutarate <=> Oxaloacetate + L-erythro-4-Hydroxyglutamate (R05053, EC 2.6.1.21). Catalysed by D-alanine transaminase: PT7_3258.
Glyoxylate <=> Glycolate. Glycolate + Acceptor <=> Glyoxylate + Reduced acceptor (R00476, EC 1.1.99.14). Catalysed by glycolate dehydrogenase FAD-linked subunit: PT7_1533; glycolate dehydrogenase FAD-binding subunit: PT7_1532; glycolate dehydrogenase iron-sulfur subunit: PT7_1531.
L-Serine + Glyoxylate <=> Glycine + Hydroxypyruvate. L-Serine + Pyruvate <=> Hydroxypyruvate + L-Alanine (R00585, EC 2.6.1.51). Catalysed by alanine-glyoxylate transaminase / serine-glyoxylate transaminase / serine-pyruvate transaminase: PT7_1574.
Glycine <=> L-2-Amino-3-oxobutanoic acid. Acetyl-CoA + Glycine <=> CoA + L-2-Amino-3-oxobutanoic acid (R00371, EC 2.3.1.29). Catalysed by glycine C-acetyltransferase: PT7_2602.
L-Threonine <=> L-2-Amino-3-oxobutanoic acid. L-Threonine + NAD+ <=> L-2-Amino-3-oxobutanoic acid + NADH + H+ (R01465, EC 1.1.1.103). Catalysed by threonine 3-dehydrogenase: PT7_2601.
L-Aspartate <=> D-Aspartate (R00491, EC 5.1.1.13). Catalysed by aspartate racemase: PT7_2778.
Acetate <=> Acetyl-CoA. ATP + Acetate + CoA <=> ADP + Acetyl-CoA + Orthophosphate (R00229, EC 6.2.1.13). Catalysed by acetate---CoA ligase (ADP-forming): PT7_0074, PT7_1406, PT7_2278, PT7_3442.
Acetate <=> Acetyl adenylate. ATP + Acetate <=> Diphosphate + Acetyl adenylate (R00316, EC 6.2.1.1). Catalysed by acetyl-CoA synthetase: PT7_0129, PT7_1650, PT7_1665.
Acetyl adenylate <=> Acetyl-CoA. Acetyl adenylate + CoA <=> AMP + Acetyl-CoA (R00236, EC 6.2.1.1). Catalysed by acetyl-CoA synthetase: PT7_0129, PT7_1650, PT7_1665.
Acetaldehyde <=> Acetate. Acetaldehyde + NAD+ + H2O <=> Acetate + NADH + H+ (R00710, EC 1.2.1.3). Catalysed by aldehyde dehydrogenase (NAD+): PT7_1592, PT7_3042.
Acetaldehyde <=> Acetate. Acetaldehyde + NADP+ + H2O <=> Acetate + NADPH + H+ (R00711, EC 1.2.1.-). Catalysed by aldehyde dehydrogenase: PT7_2456.
Methylphosphonate <=> alpha-D-Ribose 1-methylphosphonate 5-triphosphate. ATP + Methylphosphonate <=> alpha-D-Ribose 1-methylphosphonate 5-triphosphate + Adenine (R10185, EC 2.7.8.37). Catalysed by alpha-D-ribose 1-methylphosphonate 5-triphosphate synthase subunit PhnL: PT7_1326; alpha-D-ribose 1-methylphosphonate 5-triphosphate synthase subunit PhnI: PT7_1329; alpha-D-ribose 1-methylphosphonate 5-triphosphate synthase subunit PhnH: PT7_1330; alpha-D-ribose 1-methylphosphonate 5-triphosphate synthase subunit PhnG: PT7_1331.
alpha-D-Ribose 1-methylphosphonate 5-triphosphate <=> alpha-D-Ribose 1-methylphosphonate 5-phosphate. alpha-D-Ribose 1-methylphosphonate 5-triphosphate + H2O <=> alpha-D-Ribose 1-methylphosphonate 5-phosphate + Diphosphate (R10186, EC 3.6.1.63). Catalysed by alpha-D-ribose 1-methylphosphonate 5-triphosphate diphosphatase: PT7_1325.
alpha-D-Ribose 1-methylphosphonate 5-phosphate <=> alpha-D-Ribose 1,2-cyclic phosphate 5-phosphate. alpha-D-Ribose 1-methylphosphonate 5-phosphate + S-Adenosyl-L-methionine + Reduced acceptor <=> alpha-D-Ribose 1,2-cyclic phosphate 5-phosphate + Methane + L-Methionine + 5'-Deoxyadenosine + Acceptor (R10204, EC 4.7.1.1). Catalysed by alpha-D-ribose 1-methylphosphonate 5-phosphate C-P lyase: PT7_1328.
alpha-D-Ribose 1,2-cyclic phosphate 5-phosphate <=> D-Ribose 1,5-bisphosphate. alpha-D-Ribose 1,2-cyclic phosphate 5-phosphate + H2O <=> D-Ribose 1,5-bisphosphate (R10205, EC 3.1.4.55). Catalysed by phosphoribosyl 1,2-cyclic phosphate phosphodiesterase: PT7_1323.
D-Ribose 1,5-bisphosphate <=> 5-Phospho-alpha-D-ribose 1-diphosphate. D-Ribose 1,5-bisphosphate + ATP <=> 5-Phospho-alpha-D-ribose 1-diphosphate + ADP (R06836, EC 2.7.4.23). Catalysed by ribose 1,5-bisphosphokinase: PT7_1324.
Pyruvate <=> (R)-Lactate. (R)-Lactate + 2 Ferricytochrome c <=> Pyruvate + 2 Ferrocytochrome c + 2 H+ (R00197, EC 1.1.2.4). Catalysed by D-lactate dehydrogenase (cytochrome): PT7_1534, PT7_3550.
Acetyl phosphate <=> Acetate. Acetyl phosphate + H2O <=> Acetate + Orthophosphate (R00317, EC 3.6.1.7). Catalysed by acylphosphatase: PT7_1157.
Pyruvate <=> Acetyl-CoA. Pyruvate + CoA + NAD+ <=> Acetyl-CoA + CO2 + NADH + H+ (R00209, EC 1.2.1.104). Catalysed by dihydrolipoyl dehydrogenase: PT7_0431, PT7_0839, PT7_1009, PT7_1018, PT7_2789; pyruvate dehydrogenase E2 component (dihydrolipoyllysine-residue acetyltransferase): PT7_3438.
Pyruvate <=> D-Alanine. D-Alanine + 2-Oxoglutarate <=> Pyruvate + D-Glutamate (R01148, EC 2.6.1.21). Catalysed by D-alanine transaminase: PT7_3258.
D-Alanine <=> D-Alanyl-D-alanine. ATP + 2 D-Alanine <=> ADP + Orthophosphate + D-Alanyl-D-alanine (R01150, EC 6.3.2.4). Catalysed by D-alanine-D-alanine ligase: PT7_0014.
Pyruvate <=> D-Alanine. D-Amino acid + Pyruvate <=> 2-Oxo acid + D-Alanine (R01344, EC 2.6.1.21). Catalysed by D-alanine transaminase: PT7_3258.
L-Cysteine + [Enzyme]-cysteine <=> [Enzyme]-S-sulfanylcysteine. [Enzyme]-cysteine + L-Cysteine <=> [Enzyme]-S-sulfanylcysteine + L-Alanine (R07460, EC 2.8.1.7). Catalysed by cysteine desulfurase: PT7_0741.
Phosphoenolpyruvate <=> Pyruvate. Nucleoside triphosphate + Pyruvate <=> NDP + Phosphoenolpyruvate (R02320, EC 2.7.1.40). Catalysed by pyruvate kinase: PT7_1561.
Glyoxylate <=> Glycolate. Glycolate + NAD+ <=> Glyoxylate + NADH + H+ (R00717, EC 1.1.1.26, 1.1.1.29). Catalysed by glyoxylate reductase: PT7_1605; glycerate dehydrogenase: PT7_1169.
2-Oxoglutarate <=> Succinyl-CoA. 2-Oxoglutarate + CoA + NAD+ <=> Succinyl-CoA + CO2 + NADH + H+ (R08549, EC 1.2.1.105). Catalysed by 2-oxoglutarate dehydrogenase E1 component: PT7_0429; dihydrolipoyl dehydrogenase: PT7_0431, PT7_0839, PT7_1009, PT7_1018, PT7_2789; 2-oxoglutarate dehydrogenase E2 component (dihydrolipoamide succinyltransferase): PT7_0430.
(3S)-Citramalyl-CoA <=> Itaconyl-CoA. (3S)-Citramalyl-CoA <=> Itaconyl-CoA + H2O (R02491, EC 4.2.1.56). Catalysed by itaconyl-CoA hydratase / mesaconyl-C4 CoA hydratase: PT7_0055.
(3S)-Citramalyl-CoA <=> (S)-2-Methylmalate. Succinyl-CoA + (S)-2-Methylmalate <=> Succinate + (3S)-Citramalyl-CoA (R03154, EC 2.8.3.22). Catalysed by itaconate CoA-transferase: PT7_0056.
